Folate biosynthesis - Sphingomonas sp. NIBR02145
KEGG pathway spnb00790
Organism: Sphingomonas sp. NIBR02145 (Prokaryotes > Bacteria > Alphaproteobacteria > Sphingomonas)
The steps and any description are KEGG's general ones. This genome's genes are matched to them by orthology.
Only part of this genome's gene assignments is listed here.
Class: Metabolism > Metabolism of cofactors and vitamins

## PreQ1 biosynthesis, GTP => 7-Aminomethyl-7-deazaguanine (module M00988, partly present)
1) GTP => Formamidopyrimidine nucleoside triphosphate. GTP + H2O <=> Formamidopyrimidine nucleoside triphosphate (R00428, EC 3.5.4.16). Catalysed by GTP cyclohydrolase IA: folE (O3305_01030).
2) Formamidopyrimidine nucleoside triphosphate => 2,5-Diaminopyrimidine nucleoside triphosphate. Formamidopyrimidine nucleoside triphosphate + H2O <=> 2,5-Diaminopyrimidine nucleoside triphosphate + Formate (R05046, EC 3.5.4.16). Catalysed by GTP cyclohydrolase IA: folE.
3) 2,5-Diaminopyrimidine nucleoside triphosphate <=> 2,5-Diamino-6-(5'-triphosphoryl-3',4'-trihydroxy-2'-oxopentyl)-amino-4-oxopyrimidine (R05048, EC 3.5.4.16). Catalysed by GTP cyclohydrolase IA: folE.
4) 2,5-Diamino-6-(5'-triphosphoryl-3',4'-trihydroxy-2'-oxopentyl)-amino-4-oxopyrimidine => 7,8-Dihydroneopterin 3'-triphosphate. 7,8-Dihydroneopterin 3'-triphosphate + H2O <=> 2,5-Diamino-6-(5'-triphosphoryl-3',4'-trihydroxy-2'-oxopentyl)-amino-4-oxopyrimidine (R04639, EC 3.5.4.16). Catalysed by GTP cyclohydrolase IA: folE.
5) 7,8-Dihydroneopterin 3'-triphosphate => 6-Carboxy-5,6,7,8-tetrahydropterin. Reaction R09959.
6) 6-Carboxy-5,6,7,8-tetrahydropterin => 7-Carboxy-7-carbaguanine. 6-Carboxy-5,6,7,8-tetrahydropterin <=> 7-Carboxy-7-carbaguanine + Ammonia (R10002, EC 4.3.99.3). Catalysed by 7-carboxy-7-deazaguanine synthase: queE (O3305_11605).
7) 7-Carboxy-7-carbaguanine => 7-Cyano-7-carbaguanine. 2 ATP + Ammonia + 7-Carboxy-7-carbaguanine <=> 2 AMP + 2 Diphosphate + 7-Cyano-7-carbaguanine (R09978, EC 6.3.4.20). Catalysed by 7-cyano-7-deazaguanine synthase: queC (O3305_11610).
8) 7-Cyano-7-carbaguanine => 7-Aminomethyl-7-carbaguanine. 7-Aminomethyl-7-carbaguanine + 2 NADP+ <=> 7-Cyano-7-carbaguanine + 2 NADPH + 2 H+ (R07605, EC 1.7.1.13). Catalysed by 7-cyano-7-deazaguanine reductase: queF (O3305_17605).

## Further reactions
* 7,8-Dihydroneopterin 3'-triphosphate => 7,8-Dihydroneopterin. 7,8-Dihydroneopterin 3'-triphosphate + 3 H2O <=> 7,8-Dihydroneopterin + 3 Orthophosphate (R04620, EC 3.1.3.1). Catalysed by alkaline phosphatase: phoA (O3305_08405); alkaline phosphatase D: O3305_13915.
* 6-(Hydroxymethyl)-7,8-dihydropterin => 6-Hydroxymethyl-7,8-dihydropterin diphosphate. ATP + 6-(Hydroxymethyl)-7,8-dihydropterin <=> AMP + 6-Hydroxymethyl-7,8-dihydropterin diphosphate (R03503, EC 2.7.6.3). Catalysed by 2-amino-4-hydroxy-6-hydroxymethyldihydropteridine diphosphokinase: folK (O3305_18430).
* 6-(Hydroxymethyl)-7,8-dihydropterin => Dihydropteroate. 6-(Hydroxymethyl)-7,8-dihydropterin + 4-Aminobenzoate <=> Dihydropteroate + H2O (R03066, EC 2.5.1.15). Catalysed by dihydropteroate synthase: folP (O3305_14340).
* 6-Hydroxymethyl-7,8-dihydropterin diphosphate => Dihydropteroate. 6-Hydroxymethyl-7,8-dihydropterin diphosphate + 4-Aminobenzoate <=> Diphosphate + Dihydropteroate (R03067, EC 2.5.1.15). Catalysed by dihydropteroate synthase: folP.
* GTP => 2,5-Diamino-6-(5-phospho-D-ribosylamino)pyrimidin-4(3H)-one. GTP + 4 H2O <=> Formate + 2,5-Diamino-6-(5-phospho-D-ribosylamino)pyrimidin-4(3H)-one + 2 Orthophosphate (R00425, EC 3.5.4.25). Catalysed by GTP cyclohydrolase II: ribA (O3305_15260); 3,4-dihydroxy 2-butanone 4-phosphate synthase / GTP cyclohydrolase II: ribB (O3305_15665).
* GTP => (8S)-3',8-Cyclo-7,8-dihydroguanosine 5'-triphosphate. GTP + S-Adenosyl-L-methionine + Reduced acceptor <=> (8S)-3',8-Cyclo-7,8-dihydroguanosine 5'-triphosphate + 5'-Deoxyadenosine + L-Methionine + Acceptor (R09394, EC 4.1.99.22). Catalysed by GTP 3',8-cyclase: moaA (O3305_02210).
* (8S)-3',8-Cyclo-7,8-dihydroguanosine 5'-triphosphate => Precursor Z. (8S)-3',8-Cyclo-7,8-dihydroguanosine 5'-triphosphate + H2O <=> Precursor Z + Diphosphate (R11372, EC 4.6.1.17). Catalysed by cyclic pyranopterin monophosphate synthase: moaC (O3305_02385).
* Molybdopterin => Adenylated molybdopterin. ATP + Molybdopterin <=> Diphosphate + Adenylated molybdopterin (R09726, EC 2.7.7.75). Catalysed by molybdopterin adenylyltransferase: moaB (O3305_03570).
* Tetrahydrobiopterin => 4a-Hydroxytetrahydrobiopterin. L-Phenylalanine + Tetrahydrobiopterin + Oxygen <=> L-Tyrosine + 4a-Hydroxytetrahydrobiopterin (R07211, EC 1.14.16.1). Catalysed by phenylalanine-4-hydroxylase: phhA (O3305_17970).
* 4a-Hydroxytetrahydrobiopterin => Dihydrobiopterin. 4a-Hydroxytetrahydrobiopterin <=> Dihydrobiopterin + H2O (R04734, EC 4.2.1.96). Catalysed by 4a-hydroxytetrahydrobiopterin dehydratase: O3305_14060.
* Chorismate => 4-Amino-4-deoxychorismate. Chorismate + L-Glutamine <=> 4-Amino-4-deoxychorismate + L-Glutamate (R01716, EC 2.6.1.85). Catalysed by para-aminobenzoate synthetase / 4-amino-4-deoxychorismate lyase: pabB (O3305_15575).
* 4-Amino-4-deoxychorismate => 4-Aminobenzoate. 4-Amino-4-deoxychorismate <=> 4-Aminobenzoate + Pyruvate (R05553, EC 4.1.3.38). Catalysed by para-aminobenzoate synthetase / 4-amino-4-deoxychorismate lyase: pabB.
